Transport, lysosomal in Mus musculus (part 2 of 3)
Subsystem of Mus musculus (SchroederLabWSU/ecMMU1868-TPS), a genome-scale metabolic model of Mus musculus. It holds 335 reactions and 26 genes.

92. V-Type ATPase, H+ Transporting, Lysosomal (ATPasel_1_EXP_171)
   Adenosine Triphosphate [cytoplasm] + Water [cytoplasm] -> Adenosine Diphosphate [cytoplasm] + Proton [lysosome] + Orthophosphate [cytoplasm]
   Genes: Atp6v1d and Atp6v1h and Atp6v1f and Atp6v1g3 and Atp6v1e1 and Atp6v1c1 and Atp6v1b1 and Atp6v1a

93. V-Type ATPase, H+ Transporting, Lysosomal (ATPasel_1_EXP_172)
   Adenosine Triphosphate [cytoplasm] + Water [cytoplasm] -> Adenosine Diphosphate [cytoplasm] + Proton [lysosome] + Orthophosphate [cytoplasm]
   Genes: Atp6v1d and Atp6v1h and Atp6v1f and Atp6v1g2 and Atp6v1e1 and Atp6v1c2 and Atp6v1a and Atp6v1b2

94. V-Type ATPase, H+ Transporting, Lysosomal (ATPasel_1_EXP_173)
   Adenosine Triphosphate [cytoplasm] + Water [cytoplasm] -> Adenosine Diphosphate [cytoplasm] + Proton [lysosome] + Orthophosphate [cytoplasm]
   Genes: Atp6v1d and Atp6v1f and Atp6v1b1 and Atp6v1g3 and Atp6v1h and Atp6v1e1 and Atp6v1c1 and Atp6v1a

95. V-Type ATPase, H+ Transporting, Lysosomal (ATPasel_1_EXP_18)
   Adenosine Triphosphate [cytoplasm] + Water [cytoplasm] -> Adenosine Diphosphate [cytoplasm] + Proton [lysosome] + Orthophosphate [cytoplasm]
   Genes: Atp6v1d and Atp6v1h and Atp6v1f and Atp6v1g3 and Atp6v1e1 and Atp6v1b1 and Atp6v1a and Atp6v1c1

96. V-Type ATPase, H+ Transporting, Lysosomal (ATPasel_1_EXP_19)
   Adenosine Triphosphate [cytoplasm] + Water [cytoplasm] -> Adenosine Diphosphate [cytoplasm] + Proton [lysosome] + Orthophosphate [cytoplasm]
   Genes: Atp6v1d and Atp6v1f and Atp6v1c2 and Atp6v1e2 and Atp6v1g3 and Atp6v1h and Atp6v1a and Atp6v1b2

97. V-Type ATPase, H+ Transporting, Lysosomal (ATPasel_1_EXP_2)
   Adenosine Triphosphate [cytoplasm] + Water [cytoplasm] -> Adenosine Diphosphate [cytoplasm] + Proton [lysosome] + Orthophosphate [cytoplasm]
   Genes: Atp6v0a4 and Atp6v0b and Atp6v0c and Atp6v0e and Atp6v0d1

98. V-Type ATPase, H+ Transporting, Lysosomal (ATPasel_1_EXP_20)
   Adenosine Triphosphate [cytoplasm] + Water [cytoplasm] -> Adenosine Diphosphate [cytoplasm] + Proton [lysosome] + Orthophosphate [cytoplasm]
   Genes: Atp6v1d and Atp6v1f and Atp6v1g3 and Atp6v1e1 and Atp6v1b1 and Atp6v1a and Atp6v1h and Atp6v1c1

99. V-Type ATPase, H+ Transporting, Lysosomal (ATPasel_1_EXP_21)
   Adenosine Triphosphate [cytoplasm] + Water [cytoplasm] -> Adenosine Diphosphate [cytoplasm] + Proton [lysosome] + Orthophosphate [cytoplasm]
   Genes: Atp6v1d and Atp6v1f and Atp6v1h and Atp6v1e1 and Atp6v1c2 and Atp6v1g2 and Atp6v1b1 and Atp6v1a

100. V-Type ATPase, H+ Transporting, Lysosomal (ATPasel_1_EXP_22)
   Adenosine Triphosphate [cytoplasm] + Water [cytoplasm] -> Adenosine Diphosphate [cytoplasm] + Proton [lysosome] + Orthophosphate [cytoplasm]
   Genes: Atp6v1d and Atp6v1f and Atp6v1g2 and Atp6v1c1 and Atp6v1a and Atp6v1e2 and Atp6v1h and Atp6v1b2

101. V-Type ATPase, H+ Transporting, Lysosomal (ATPasel_1_EXP_23)
   Adenosine Triphosphate [cytoplasm] + Water [cytoplasm] -> Adenosine Diphosphate [cytoplasm] + Proton [lysosome] + Orthophosphate [cytoplasm]
   Genes: Atp6v1d and Atp6v1h and Atp6v1f and Atp6v1a and Atp6v1e2 and Atp6v1g1 and Atp6v1c1 and Atp6v1b2

102. V-Type ATPase, H+ Transporting, Lysosomal (ATPasel_1_EXP_24)
   Adenosine Triphosphate [cytoplasm] + Water [cytoplasm] -> Adenosine Diphosphate [cytoplasm] + Proton [lysosome] + Orthophosphate [cytoplasm]
   Genes: Atp6v1d and Atp6v1h and Atp6v1f and Atp6v1g2 and Atp6v1c2 and Atp6v1b1 and Atp6v1e2 and Atp6v1a

103. V-Type ATPase, H+ Transporting, Lysosomal (ATPasel_1_EXP_25)
   Adenosine Triphosphate [cytoplasm] + Water [cytoplasm] -> Adenosine Diphosphate [cytoplasm] + Proton [lysosome] + Orthophosphate [cytoplasm]
   Genes: Atp6v1d and Atp6v1f and Atp6v1g2 and Atp6v1b1 and Atp6v1e1 and Atp6v1c1 and Atp6v1a and Atp6v1h

104. V-Type ATPase, H+ Transporting, Lysosomal (ATPasel_1_EXP_26)
   Adenosine Triphosphate [cytoplasm] + Water [cytoplasm] -> Adenosine Diphosphate [cytoplasm] + Proton [lysosome] + Orthophosphate [cytoplasm]
   Genes: Atp6v1d and Atp6v1f and Atp6v1e2 and Atp6v1g3 and Atp6v1h and Atp6v1a and Atp6v1b2 and Atp6v1c1

105. V-Type ATPase, H+ Transporting, Lysosomal (ATPasel_1_EXP_27)
   Adenosine Triphosphate [cytoplasm] + Water [cytoplasm] -> Adenosine Diphosphate [cytoplasm] + Proton [lysosome] + Orthophosphate [cytoplasm]
   Genes: Atp6v1d and Atp6v1h and Atp6v1f and Atp6v1g2 and Atp6v1e2 and Atp6v1c1 and Atp6v1a and Atp6v1b2

106. V-Type ATPase, H+ Transporting, Lysosomal (ATPasel_1_EXP_28)
   Adenosine Triphosphate [cytoplasm] + Water [cytoplasm] -> Adenosine Diphosphate [cytoplasm] + Proton [lysosome] + Orthophosphate [cytoplasm]
   Genes: Atp6v1d and Atp6v1f and Atp6v1h and Atp6v1e1 and Atp6v1b1 and Atp6v1a and Atp6v1g3 and Atp6v1c1

107. V-Type ATPase, H+ Transporting, Lysosomal (ATPasel_1_EXP_29)
   Adenosine Triphosphate [cytoplasm] + Water [cytoplasm] -> Adenosine Diphosphate [cytoplasm] + Proton [lysosome] + Orthophosphate [cytoplasm]
   Genes: Atp6v1d and Atp6v1h and Atp6v1f and Atp6v1g2 and Atp6v1e1 and Atp6v1c1 and Atp6v1b1 and Atp6v1a

108. V-Type ATPase, H+ Transporting, Lysosomal (ATPasel_1_EXP_3)
   Adenosine Triphosphate [cytoplasm] + Water [cytoplasm] -> Adenosine Diphosphate [cytoplasm] + Proton [lysosome] + Orthophosphate [cytoplasm]
   Genes: Atp6v0b and Atp6v0c and Atp6v0e and Atp6v0a1 and Atp6v0d2

109. V-Type ATPase, H+ Transporting, Lysosomal (ATPasel_1_EXP_30)
   Adenosine Triphosphate [cytoplasm] + Water [cytoplasm] -> Adenosine Diphosphate [cytoplasm] + Proton [lysosome] + Orthophosphate [cytoplasm]
   Genes: Atp6v1d and Atp6v1f and Atp6v1e1 and Atp6v1a and Atp6v1h and Atp6v1g3 and Atp6v1c1 and Atp6v1b2

110. V-Type ATPase, H+ Transporting, Lysosomal (ATPasel_1_EXP_31)
   Adenosine Triphosphate [cytoplasm] + Water [cytoplasm] -> Adenosine Diphosphate [cytoplasm] + Proton [lysosome] + Orthophosphate [cytoplasm]
   Genes: Atp6v1d and Atp6v1h and Atp6v1f and Atp6v1g2 and Atp6v1b1 and Atp6v1e2 and Atp6v1c1 and Atp6v1a

111. V-Type ATPase, H+ Transporting, Lysosomal (ATPasel_1_EXP_32)
   Adenosine Triphosphate [cytoplasm] + Water [cytoplasm] -> Adenosine Diphosphate [cytoplasm] + Proton [lysosome] + Orthophosphate [cytoplasm]
   Genes: Atp6v1d and Atp6v1f and Atp6v1g2 and Atp6v1e2 and Atp6v1h and Atp6v1a and Atp6v1b2 and Atp6v1c1

112. V-Type ATPase, H+ Transporting, Lysosomal (ATPasel_1_EXP_33)
   Adenosine Triphosphate [cytoplasm] + Water [cytoplasm] -> Adenosine Diphosphate [cytoplasm] + Proton [lysosome] + Orthophosphate [cytoplasm]
   Genes: Atp6v1d and Atp6v1h and Atp6v1f and Atp6v1b1 and Atp6v1a and Atp6v1e2 and Atp6v1g1 and Atp6v1c1

113. V-Type ATPase, H+ Transporting, Lysosomal (ATPasel_1_EXP_34)
   Adenosine Triphosphate [cytoplasm] + Water [cytoplasm] -> Adenosine Diphosphate [cytoplasm] + Proton [lysosome] + Orthophosphate [cytoplasm]
   Genes: Atp6v1d and Atp6v1f and Atp6v1g3 and Atp6v1c2 and Atp6v1b1 and Atp6v1a and Atp6v1e2 and Atp6v1h

114. V-Type ATPase, H+ Transporting, Lysosomal (ATPasel_1_EXP_35)
   Adenosine Triphosphate [cytoplasm] + Water [cytoplasm] -> Adenosine Diphosphate [cytoplasm] + Proton [lysosome] + Orthophosphate [cytoplasm]
   Genes: Atp6v1d and Atp6v1f and Atp6v1c2 and Atp6v1b1 and Atp6v1e2 and Atp6v1g3 and Atp6v1h and Atp6v1a

115. V-Type ATPase, H+ Transporting, Lysosomal (ATPasel_1_EXP_36)
   Adenosine Triphosphate [cytoplasm] + Water [cytoplasm] -> Adenosine Diphosphate [cytoplasm] + Proton [lysosome] + Orthophosphate [cytoplasm]
   Genes: Atp6v1d and Atp6v1f and Atp6v1g2 and Atp6v1b1 and Atp6v1h and Atp6v1e1 and Atp6v1a and Atp6v1c1

116. V-Type ATPase, H+ Transporting, Lysosomal (ATPasel_1_EXP_37)
   Adenosine Triphosphate [cytoplasm] + Water [cytoplasm] -> Adenosine Diphosphate [cytoplasm] + Proton [lysosome] + Orthophosphate [cytoplasm]
   Genes: Atp6v1d and Atp6v1h and Atp6v1f and Atp6v1g3 and Atp6v1e1 and Atp6v1c1 and Atp6v1a and Atp6v1b2

117. V-Type ATPase, H+ Transporting, Lysosomal (ATPasel_1_EXP_38)
   Adenosine Triphosphate [cytoplasm] + Water [cytoplasm] -> Adenosine Diphosphate [cytoplasm] + Proton [lysosome] + Orthophosphate [cytoplasm]
   Genes: Atp6v1d and Atp6v1h and Atp6v1f and Atp6v1g3 and Atp6v1e2 and Atp6v1a and Atp6v1b2 and Atp6v1c1

118. V-Type ATPase, H+ Transporting, Lysosomal (ATPasel_1_EXP_39)
   Adenosine Triphosphate [cytoplasm] + Water [cytoplasm] -> Adenosine Diphosphate [cytoplasm] + Proton [lysosome] + Orthophosphate [cytoplasm]
   Genes: Atp6v1d and Atp6v1f and Atp6v1g3 and Atp6v1e1 and Atp6v1a and Atp6v1h and Atp6v1c1 and Atp6v1b2

119. V-Type ATPase, H+ Transporting, Lysosomal (ATPasel_1_EXP_4)
   Adenosine Triphosphate [cytoplasm] + Water [cytoplasm] -> Adenosine Diphosphate [cytoplasm] + Proton [lysosome] + Orthophosphate [cytoplasm]
   Genes: Atp6v0b and Atp6v0c and Atp6v0e and Atp6v0a1 and Atp6v0d1

120. V-Type ATPase, H+ Transporting, Lysosomal (ATPasel_1_EXP_40)
   Adenosine Triphosphate [cytoplasm] + Water [cytoplasm] -> Adenosine Diphosphate [cytoplasm] + Proton [lysosome] + Orthophosphate [cytoplasm]
   Genes: Atp6v1d and Atp6v1h and Atp6v1f and Atp6v1b1 and Atp6v1e2 and Atp6v1g3 and Atp6v1c1 and Atp6v1a

121. V-Type ATPase, H+ Transporting, Lysosomal (ATPasel_1_EXP_41)
   Adenosine Triphosphate [cytoplasm] + Water [cytoplasm] -> Adenosine Diphosphate [cytoplasm] + Proton [lysosome] + Orthophosphate [cytoplasm]
   Genes: Atp6v1d and Atp6v1f and Atp6v1e2 and Atp6v1g3 and Atp6v1h and Atp6v1c1 and Atp6v1a and Atp6v1b2

122. V-Type ATPase, H+ Transporting, Lysosomal (ATPasel_1_EXP_42)
   Adenosine Triphosphate [cytoplasm] + Water [cytoplasm] -> Adenosine Diphosphate [cytoplasm] + Proton [lysosome] + Orthophosphate [cytoplasm]
   Genes: Atp6v1d and Atp6v1f and Atp6v1c2 and Atp6v1g2 and Atp6v1b1 and Atp6v1e2 and Atp6v1h and Atp6v1a

123. V-Type ATPase, H+ Transporting, Lysosomal (ATPasel_1_EXP_43)
   Adenosine Triphosphate [cytoplasm] + Water [cytoplasm] -> Adenosine Diphosphate [cytoplasm] + Proton [lysosome] + Orthophosphate [cytoplasm]
   Genes: Atp6v1d and Atp6v1h and Atp6v1f and Atp6v1g3 and Atp6v1e1 and Atp6v1c2 and Atp6v1a and Atp6v1b2

124. V-Type ATPase, H+ Transporting, Lysosomal (ATPasel_1_EXP_44)
   Adenosine Triphosphate [cytoplasm] + Water [cytoplasm] -> Adenosine Diphosphate [cytoplasm] + Proton [lysosome] + Orthophosphate [cytoplasm]
   Genes: Atp6v1d and Atp6v1h and Atp6v1f and Atp6v1c2 and Atp6v1a and Atp6v1e2 and Atp6v1g1 and Atp6v1b2

125. V-Type ATPase, H+ Transporting, Lysosomal (ATPasel_1_EXP_45)
   Adenosine Triphosphate [cytoplasm] + Water [cytoplasm] -> Adenosine Diphosphate [cytoplasm] + Proton [lysosome] + Orthophosphate [cytoplasm]
   Genes: Atp6v1d and Atp6v1f and Atp6v1c1 and Atp6v1g2 and Atp6v1a and Atp6v1e2 and Atp6v1h and Atp6v1b2

126. V-Type ATPase, H+ Transporting, Lysosomal (ATPasel_1_EXP_46)
   Adenosine Triphosphate [cytoplasm] + Water [cytoplasm] -> Adenosine Diphosphate [cytoplasm] + Proton [lysosome] + Orthophosphate [cytoplasm]
   Genes: Atp6v1d and Atp6v1f and Atp6v1g3 and Atp6v1b1 and Atp6v1e2 and Atp6v1h and Atp6v1c1 and Atp6v1a

127. V-Type ATPase, H+ Transporting, Lysosomal (ATPasel_1_EXP_47)
   Adenosine Triphosphate [cytoplasm] + Water [cytoplasm] -> Adenosine Diphosphate [cytoplasm] + Proton [lysosome] + Orthophosphate [cytoplasm]
   Genes: Atp6v1d and Atp6v1h and Atp6v1f and Atp6v1e1 and Atp6v1g2 and Atp6v1b1 and Atp6v1a and Atp6v1c1

128. V-Type ATPase, H+ Transporting, Lysosomal (ATPasel_1_EXP_48)
   Adenosine Triphosphate [cytoplasm] + Water [cytoplasm] -> Adenosine Diphosphate [cytoplasm] + Proton [lysosome] + Orthophosphate [cytoplasm]
   Genes: Atp6v1d and Atp6v1f and Atp6v1h and Atp6v1g3 and Atp6v1e1 and Atp6v1c2 and Atp6v1a and Atp6v1b2

129. V-Type ATPase, H+ Transporting, Lysosomal (ATPasel_1_EXP_49)
   Adenosine Triphosphate [cytoplasm] + Water [cytoplasm] -> Adenosine Diphosphate [cytoplasm] + Proton [lysosome] + Orthophosphate [cytoplasm]
   Genes: Atp6v1d and Atp6v1h and Atp6v1f and Atp6v1e1 and Atp6v1c1 and Atp6v1a and Atp6v1g3 and Atp6v1b2

130. V-Type ATPase, H+ Transporting, Lysosomal (ATPasel_1_EXP_5)
   Adenosine Triphosphate [cytoplasm] + Water [cytoplasm] -> Adenosine Diphosphate [cytoplasm] + Proton [lysosome] + Orthophosphate [cytoplasm]
   Genes: Atp6v0b and Atp6v0c and Atp6v0e and Atp6v0a4 and Atp6v0d2

131. V-Type ATPase, H+ Transporting, Lysosomal (ATPasel_1_EXP_50)
   Adenosine Triphosphate [cytoplasm] + Water [cytoplasm] -> Adenosine Diphosphate [cytoplasm] + Proton [lysosome] + Orthophosphate [cytoplasm]
   Genes: Atp6v1d and Atp6v1f and Atp6v1g2 and Atp6v1h and Atp6v1e1 and Atp6v1a and Atp6v1b2 and Atp6v1c1

132. V-Type ATPase, H+ Transporting, Lysosomal (ATPasel_1_EXP_51)
   Adenosine Triphosphate [cytoplasm] + Water [cytoplasm] -> Adenosine Diphosphate [cytoplasm] + Proton [lysosome] + Orthophosphate [cytoplasm]
   Genes: Atp6v1d and Atp6v1f and Atp6v1g2 and Atp6v1e1 and Atp6v1c1 and Atp6v1a and Atp6v1h and Atp6v1b2

133. V-Type ATPase, H+ Transporting, Lysosomal (ATPasel_1_EXP_52)
   Adenosine Triphosphate [cytoplasm] + Water [cytoplasm] -> Adenosine Diphosphate [cytoplasm] + Proton [lysosome] + Orthophosphate [cytoplasm]
   Genes: Atp6v1d and Atp6v1f and Atp6v1g3 and Atp6v1e1 and Atp6v1c1 and Atp6v1a and Atp6v1h and Atp6v1b2

134. V-Type ATPase, H+ Transporting, Lysosomal (ATPasel_1_EXP_53)
   Adenosine Triphosphate [cytoplasm] + Water [cytoplasm] -> Adenosine Diphosphate [cytoplasm] + Proton [lysosome] + Orthophosphate [cytoplasm]
   Genes: Atp6v1d and Atp6v1f and Atp6v1g3 and Atp6v1e2 and Atp6v1h and Atp6v1c1 and Atp6v1a and Atp6v1b2

135. V-Type ATPase, H+ Transporting, Lysosomal (ATPasel_1_EXP_54)
   Adenosine Triphosphate [cytoplasm] + Water [cytoplasm] -> Adenosine Diphosphate [cytoplasm] + Proton [lysosome] + Orthophosphate [cytoplasm]
   Genes: Atp6v1d and Atp6v1f and Atp6v1e1 and Atp6v1c1 and Atp6v1a and Atp6v1h and Atp6v1g1 and Atp6v1b2

136. V-Type ATPase, H+ Transporting, Lysosomal (ATPasel_1_EXP_55)
   Adenosine Triphosphate [cytoplasm] + Water [cytoplasm] -> Adenosine Diphosphate [cytoplasm] + Proton [lysosome] + Orthophosphate [cytoplasm]
   Genes: Atp6v1d and Atp6v1f and Atp6v1g2 and Atp6v1b1 and Atp6v1h and Atp6v1e1 and Atp6v1c1 and Atp6v1a

137. V-Type ATPase, H+ Transporting, Lysosomal (ATPasel_1_EXP_56)
   Adenosine Triphosphate [cytoplasm] + Water [cytoplasm] -> Adenosine Diphosphate [cytoplasm] + Proton [lysosome] + Orthophosphate [cytoplasm]
   Genes: Atp6v1d and Atp6v1f and Atp6v1e1 and Atp6v1c2 and Atp6v1a and Atp6v1h and Atp6v1g3 and Atp6v1b2

138. V-Type ATPase, H+ Transporting, Lysosomal (ATPasel_1_EXP_57)
   Adenosine Triphosphate [cytoplasm] + Water [cytoplasm] -> Adenosine Diphosphate [cytoplasm] + Proton [lysosome] + Orthophosphate [cytoplasm]
   Genes: Atp6v1d and Atp6v1h and Atp6v1f and Atp6v1e1 and Atp6v1c2 and Atp6v1a and Atp6v1g1 and Atp6v1b2

139. V-Type ATPase, H+ Transporting, Lysosomal (ATPasel_1_EXP_58)
   Adenosine Triphosphate [cytoplasm] + Water [cytoplasm] -> Adenosine Diphosphate [cytoplasm] + Proton [lysosome] + Orthophosphate [cytoplasm]
   Genes: Atp6v1d and Atp6v1f and Atp6v1g3 and Atp6v1b1 and Atp6v1e2 and Atp6v1h and Atp6v1a and Atp6v1c1

140. V-Type ATPase, H+ Transporting, Lysosomal (ATPasel_1_EXP_59)
   Adenosine Triphosphate [cytoplasm] + Water [cytoplasm] -> Adenosine Diphosphate [cytoplasm] + Proton [lysosome] + Orthophosphate [cytoplasm]
   Genes: Atp6v1d and Atp6v1f and Atp6v1h and Atp6v1g3 and Atp6v1e1 and Atp6v1b1 and Atp6v1a and Atp6v1c1

141. V-Type ATPase, H+ Transporting, Lysosomal (ATPasel_1_EXP_6)
   Adenosine Triphosphate [cytoplasm] + Water [cytoplasm] -> Adenosine Diphosphate [cytoplasm] + Proton [lysosome] + Orthophosphate [cytoplasm]
   Genes: Atp6v0b and Atp6v0c and Atp6v0e and Tcirg1 and Atp6v0d1

142. V-Type ATPase, H+ Transporting, Lysosomal (ATPasel_1_EXP_60)
   Adenosine Triphosphate [cytoplasm] + Water [cytoplasm] -> Adenosine Diphosphate [cytoplasm] + Proton [lysosome] + Orthophosphate [cytoplasm]
   Genes: Atp6v1d and Atp6v1f and Atp6v1h and Atp6v1e1 and Atp6v1a and Atp6v1g3 and Atp6v1c1 and Atp6v1b2

143. V-Type ATPase, H+ Transporting, Lysosomal (ATPasel_1_EXP_61)
   Adenosine Triphosphate [cytoplasm] + Water [cytoplasm] -> Adenosine Diphosphate [cytoplasm] + Proton [lysosome] + Orthophosphate [cytoplasm]
   Genes: Atp6v1d and Atp6v1f and Atp6v1a and Atp6v1e2 and Atp6v1h and Atp6v1g1 and Atp6v1c1 and Atp6v1b2

144. V-Type ATPase, H+ Transporting, Lysosomal (ATPasel_1_EXP_62)
   Adenosine Triphosphate [cytoplasm] + Water [cytoplasm] -> Adenosine Diphosphate [cytoplasm] + Proton [lysosome] + Orthophosphate [cytoplasm]
   Genes: Atp6v1d and Atp6v1f and Atp6v1g2 and Atp6v1b1 and Atp6v1e2 and Atp6v1h and Atp6v1c1 and Atp6v1a

145. V-Type ATPase, H+ Transporting, Lysosomal (ATPasel_1_EXP_63)
   Adenosine Triphosphate [cytoplasm] + Water [cytoplasm] -> Adenosine Diphosphate [cytoplasm] + Proton [lysosome] + Orthophosphate [cytoplasm]
   Genes: Atp6v1d and Atp6v1f and Atp6v1h and Atp6v1g3 and Atp6v1e1 and Atp6v1c1 and Atp6v1b1 and Atp6v1a

146. V-Type ATPase, H+ Transporting, Lysosomal (ATPasel_1_EXP_64)
   Adenosine Triphosphate [cytoplasm] + Water [cytoplasm] -> Adenosine Diphosphate [cytoplasm] + Proton [lysosome] + Orthophosphate [cytoplasm]
   Genes: Atp6v1d and Atp6v1h and Atp6v1f and Atp6v1e1 and Atp6v1c2 and Atp6v1g2 and Atp6v1a and Atp6v1b2

147. V-Type ATPase, H+ Transporting, Lysosomal (ATPasel_1_EXP_65)
   Adenosine Triphosphate [cytoplasm] + Water [cytoplasm] -> Adenosine Diphosphate [cytoplasm] + Proton [lysosome] + Orthophosphate [cytoplasm]
   Genes: Atp6v1d and Atp6v1f and Atp6v1c2 and Atp6v1a and Atp6v1e2 and Atp6v1h and Atp6v1g1 and Atp6v1b2

148. V-Type ATPase, H+ Transporting, Lysosomal (ATPasel_1_EXP_66)
   Adenosine Triphosphate [cytoplasm] + Water [cytoplasm] -> Adenosine Diphosphate [cytoplasm] + Proton [lysosome] + Orthophosphate [cytoplasm]
   Genes: Atp6v1d and Atp6v1h and Atp6v1f and Atp6v1e1 and Atp6v1c1 and Atp6v1a and Atp6v1g1 and Atp6v1b2

149. V-Type ATPase, H+ Transporting, Lysosomal (ATPasel_1_EXP_67)
   Adenosine Triphosphate [cytoplasm] + Water [cytoplasm] -> Adenosine Diphosphate [cytoplasm] + Proton [lysosome] + Orthophosphate [cytoplasm]
   Genes: Atp6v1d and Atp6v1h and Atp6v1f and Atp6v1b1 and Atp6v1g3 and Atp6v1e1 and Atp6v1c1 and Atp6v1a

150. V-Type ATPase, H+ Transporting, Lysosomal (ATPasel_1_EXP_68)
   Adenosine Triphosphate [cytoplasm] + Water [cytoplasm] -> Adenosine Diphosphate [cytoplasm] + Proton [lysosome] + Orthophosphate [cytoplasm]
   Genes: Atp6v1d and Atp6v1h and Atp6v1f and Atp6v1c1 and Atp6v1b1 and Atp6v1a and Atp6v1e2 and Atp6v1g1

151. V-Type ATPase, H+ Transporting, Lysosomal (ATPasel_1_EXP_69)
   Adenosine Triphosphate [cytoplasm] + Water [cytoplasm] -> Adenosine Diphosphate [cytoplasm] + Proton [lysosome] + Orthophosphate [cytoplasm]
   Genes: Atp6v1d and Atp6v1f and Atp6v1e1 and Atp6v1c2 and Atp6v1b1 and Atp6v1a and Atp6v1h and Atp6v1g3

152. V-Type ATPase, H+ Transporting, Lysosomal (ATPasel_1_EXP_7)
   Adenosine Triphosphate [cytoplasm] + Water [cytoplasm] -> Adenosine Diphosphate [cytoplasm] + Proton [lysosome] + Orthophosphate [cytoplasm]
   Genes: Atp6v0b and Atp6v0c and Atp6v0e and Atp6v0d2 and Atp6v0a4

153. V-Type ATPase, H+ Transporting, Lysosomal (ATPasel_1_EXP_70)
   Adenosine Triphosphate [cytoplasm] + Water [cytoplasm] -> Adenosine Diphosphate [cytoplasm] + Proton [lysosome] + Orthophosphate [cytoplasm]
   Genes: Atp6v1d and Atp6v1h and Atp6v1f and Atp6v1g2 and Atp6v1b1 and Atp6v1e2 and Atp6v1a and Atp6v1c1

154. V-Type ATPase, H+ Transporting, Lysosomal (ATPasel_1_EXP_71)
   Adenosine Triphosphate [cytoplasm] + Water [cytoplasm] -> Adenosine Diphosphate [cytoplasm] + Proton [lysosome] + Orthophosphate [cytoplasm]
   Genes: Atp6v1d and Atp6v1h and Atp6v1f and Atp6v1c2 and Atp6v1b1 and Atp6v1a and Atp6v1e2 and Atp6v1g1

155. V-Type ATPase, H+ Transporting, Lysosomal (ATPasel_1_EXP_72)
   Adenosine Triphosphate [cytoplasm] + Water [cytoplasm] -> Adenosine Diphosphate [cytoplasm] + Proton [lysosome] + Orthophosphate [cytoplasm]
   Genes: Atp6v1d and Atp6v1f and Atp6v1h and Atp6v1e1 and Atp6v1c2 and Atp6v1a and Atp6v1g3 and Atp6v1b2

156. V-Type ATPase, H+ Transporting, Lysosomal (ATPasel_1_EXP_73)
   Adenosine Triphosphate [cytoplasm] + Water [cytoplasm] -> Adenosine Diphosphate [cytoplasm] + Proton [lysosome] + Orthophosphate [cytoplasm]
   Genes: Atp6v1d and Atp6v1f and Atp6v1c2 and Atp6v1a and Atp6v1e2 and Atp6v1h and Atp6v1g3 and Atp6v1b2

157. V-Type ATPase, H+ Transporting, Lysosomal (ATPasel_1_EXP_74)
   Adenosine Triphosphate [cytoplasm] + Water [cytoplasm] -> Adenosine Diphosphate [cytoplasm] + Proton [lysosome] + Orthophosphate [cytoplasm]
   Genes: Atp6v1d and Atp6v1f and Atp6v1g2 and Atp6v1h and Atp6v1e1 and Atp6v1c2 and Atp6v1a and Atp6v1b2

158. V-Type ATPase, H+ Transporting, Lysosomal (ATPasel_1_EXP_75)
   Adenosine Triphosphate [cytoplasm] + Water [cytoplasm] -> Adenosine Diphosphate [cytoplasm] + Proton [lysosome] + Orthophosphate [cytoplasm]
   Genes: Atp6v1d and Atp6v1f and Atp6v1g3 and Atp6v1c2 and Atp6v1a and Atp6v1e2 and Atp6v1h and Atp6v1b2

159. V-Type ATPase, H+ Transporting, Lysosomal (ATPasel_1_EXP_76)
   Adenosine Triphosphate [cytoplasm] + Water [cytoplasm] -> Adenosine Diphosphate [cytoplasm] + Proton [lysosome] + Orthophosphate [cytoplasm]
   Genes: Atp6v1d and Atp6v1f and Atp6v1e1 and Atp6v1c1 and Atp6v1a and Atp6v1h and Atp6v1g3 and Atp6v1b2

160. V-Type ATPase, H+ Transporting, Lysosomal (ATPasel_1_EXP_77)
   Adenosine Triphosphate [cytoplasm] + Water [cytoplasm] -> Adenosine Diphosphate [cytoplasm] + Proton [lysosome] + Orthophosphate [cytoplasm]
   Genes: Atp6v1d and Atp6v1h and Atp6v1f and Atp6v1g3 and Atp6v1b1 and Atp6v1e2 and Atp6v1c1 and Atp6v1a

161. V-Type ATPase, H+ Transporting, Lysosomal (ATPasel_1_EXP_78)
   Adenosine Triphosphate [cytoplasm] + Water [cytoplasm] -> Adenosine Diphosphate [cytoplasm] + Proton [lysosome] + Orthophosphate [cytoplasm]
   Genes: Atp6v1d and Atp6v1f and Atp6v1h and Atp6v1c2 and Atp6v1b1 and Atp6v1a and Atp6v1e2 and Atp6v1g1

162. V-Type ATPase, H+ Transporting, Lysosomal (ATPasel_1_EXP_79)
   Adenosine Triphosphate [cytoplasm] + Water [cytoplasm] -> Adenosine Diphosphate [cytoplasm] + Proton [lysosome] + Orthophosphate [cytoplasm]
   Genes: Atp6v1d and Atp6v1h and Atp6v1f and Atp6v1e2 and Atp6v1g3 and Atp6v1a and Atp6v1b2 and Atp6v1c1

163. V-Type ATPase, H+ Transporting, Lysosomal (ATPasel_1_EXP_8)
   Adenosine Triphosphate [cytoplasm] + Water [cytoplasm] -> Adenosine Diphosphate [cytoplasm] + Proton [lysosome] + Orthophosphate [cytoplasm]
   Genes: Atp6v0b and Atp6v0c and Atp6v0e and Atp6v0d1 and Atp6v0a2

164. V-Type ATPase, H+ Transporting, Lysosomal (ATPasel_1_EXP_80)
   Adenosine Triphosphate [cytoplasm] + Water [cytoplasm] -> Adenosine Diphosphate [cytoplasm] + Proton [lysosome] + Orthophosphate [cytoplasm]
   Genes: Atp6v1d and Atp6v1h and Atp6v1f and Atp6v1c2 and Atp6v1e2 and Atp6v1g3 and Atp6v1a and Atp6v1b2

165. V-Type ATPase, H+ Transporting, Lysosomal (ATPasel_1_EXP_81)
   Adenosine Triphosphate [cytoplasm] + Water [cytoplasm] -> Adenosine Diphosphate [cytoplasm] + Proton [lysosome] + Orthophosphate [cytoplasm]
   Genes: Atp6v1d and Atp6v1f and Atp6v1b1 and Atp6v1g1 and Atp6v1h and Atp6v1e1 and Atp6v1c1 and Atp6v1a

166. V-Type ATPase, H+ Transporting, Lysosomal (ATPasel_1_EXP_82)
   Adenosine Triphosphate [cytoplasm] + Water [cytoplasm] -> Adenosine Diphosphate [cytoplasm] + Proton [lysosome] + Orthophosphate [cytoplasm]
   Genes: Atp6v1d and Atp6v1h and Atp6v1f and Atp6v1e1 and Atp6v1c1 and Atp6v1b1 and Atp6v1a and Atp6v1g1

167. V-Type ATPase, H+ Transporting, Lysosomal (ATPasel_1_EXP_83)
   Adenosine Triphosphate [cytoplasm] + Water [cytoplasm] -> Adenosine Diphosphate [cytoplasm] + Proton [lysosome] + Orthophosphate [cytoplasm]
   Genes: Atp6v1d and Atp6v1f and Atp6v1g2 and Atp6v1b1 and Atp6v1a and Atp6v1e2 and Atp6v1h and Atp6v1c1

168. V-Type ATPase, H+ Transporting, Lysosomal (ATPasel_1_EXP_84)
   Adenosine Triphosphate [cytoplasm] + Water [cytoplasm] -> Adenosine Diphosphate [cytoplasm] + Proton [lysosome] + Orthophosphate [cytoplasm]
   Genes: Atp6v1d and Atp6v1f and Atp6v1h and Atp6v1g3 and Atp6v1e1 and Atp6v1c2 and Atp6v1b1 and Atp6v1a

169. V-Type ATPase, H+ Transporting, Lysosomal (ATPasel_1_EXP_85)
   Adenosine Triphosphate [cytoplasm] + Water [cytoplasm] -> Adenosine Diphosphate [cytoplasm] + Proton [lysosome] + Orthophosphate [cytoplasm]
   Genes: Atp6v1d and Atp6v1f and Atp6v1b1 and Atp6v1g1 and Atp6v1h and Atp6v1e1 and Atp6v1a and Atp6v1c1

170. V-Type ATPase, H+ Transporting, Lysosomal (ATPasel_1_EXP_86)
   Adenosine Triphosphate [cytoplasm] + Water [cytoplasm] -> Adenosine Diphosphate [cytoplasm] + Proton [lysosome] + Orthophosphate [cytoplasm]
   Genes: Atp6v1d and Atp6v1f and Atp6v1g1 and Atp6v1h and Atp6v1e1 and Atp6v1a and Atp6v1b2 and Atp6v1c1

171. V-Type ATPase, H+ Transporting, Lysosomal (ATPasel_1_EXP_87)
   Adenosine Triphosphate [cytoplasm] + Water [cytoplasm] -> Adenosine Diphosphate [cytoplasm] + Proton [lysosome] + Orthophosphate [cytoplasm]
   Genes: Atp6v1d and Atp6v1f and Atp6v1e1 and Atp6v1c2 and Atp6v1b1 and Atp6v1a and Atp6v1h and Atp6v1g1

172. V-Type ATPase, H+ Transporting, Lysosomal (ATPasel_1_EXP_88)
   Adenosine Triphosphate [cytoplasm] + Water [cytoplasm] -> Adenosine Diphosphate [cytoplasm] + Proton [lysosome] + Orthophosphate [cytoplasm]
   Genes: Atp6v1d and Atp6v1h and Atp6v1f and Atp6v1g2 and Atp6v1c2 and Atp6v1e2 and Atp6v1a and Atp6v1b2

173. V-Type ATPase, H+ Transporting, Lysosomal (ATPasel_1_EXP_89)
   Adenosine Triphosphate [cytoplasm] + Water [cytoplasm] -> Adenosine Diphosphate [cytoplasm] + Proton [lysosome] + Orthophosphate [cytoplasm]
   Genes: Atp6v1d and Atp6v1f and Atp6v1e1 and Atp6v1c2 and Atp6v1g2 and Atp6v1b1 and Atp6v1a and Atp6v1h

174. V-Type ATPase, H+ Transporting, Lysosomal (ATPasel_1_EXP_9)
   Adenosine Triphosphate [cytoplasm] + Water [cytoplasm] -> Adenosine Diphosphate [cytoplasm] + Proton [lysosome] + Orthophosphate [cytoplasm]
   Genes: Atp6v0b and Atp6v0c and Atp6v0e and Tcirg1 and Atp6v0d2

175. V-Type ATPase, H+ Transporting, Lysosomal (ATPasel_1_EXP_90)
   Adenosine Triphosphate [cytoplasm] + Water [cytoplasm] -> Adenosine Diphosphate [cytoplasm] + Proton [lysosome] + Orthophosphate [cytoplasm]
   Genes: Atp6v1d and Atp6v1f and Atp6v1b1 and Atp6v1e2 and Atp6v1g3 and Atp6v1h and Atp6v1a and Atp6v1c1

176. V-Type ATPase, H+ Transporting, Lysosomal (ATPasel_1_EXP_91)
   Adenosine Triphosphate [cytoplasm] + Water [cytoplasm] -> Adenosine Diphosphate [cytoplasm] + Proton [lysosome] + Orthophosphate [cytoplasm]
   Genes: Atp6v1d and Atp6v1f and Atp6v1b1 and Atp6v1g3 and Atp6v1e1 and Atp6v1c1 and Atp6v1a and Atp6v1h

177. V-Type ATPase, H+ Transporting, Lysosomal (ATPasel_1_EXP_92)
   Adenosine Triphosphate [cytoplasm] + Water [cytoplasm] -> Adenosine Diphosphate [cytoplasm] + Proton [lysosome] + Orthophosphate [cytoplasm]
   Genes: Atp6v1d and Atp6v1h and Atp6v1f and Atp6v1g3 and Atp6v1c2 and Atp6v1b1 and Atp6v1e2 and Atp6v1a

178. V-Type ATPase, H+ Transporting, Lysosomal (ATPasel_1_EXP_93)
   Adenosine Triphosphate [cytoplasm] + Water [cytoplasm] -> Adenosine Diphosphate [cytoplasm] + Proton [lysosome] + Orthophosphate [cytoplasm]
   Genes: Atp6v1d and Atp6v1h and Atp6v1f and Atp6v1e1 and Atp6v1b1 and Atp6v1a and Atp6v1g3 and Atp6v1c1